Butanoate metabolism in Klebsiella pneumoniae subsp. pneumoniae (strain ATCC 700721 / MGH 78578)
Subsystem of Path2Models BMID000000140525, a genome-scale metabolic model of Klebsiella pneumoniae subsp. pneumoniae (strain ATCC 700721 / MGH 78578). It holds 22 reactions and 47 genes.
The model assigns no subsystems; reactions are grouped by the KEGG pathway of their KEGG reaction, so a group may be only a fragment of its pathway. Arrows are two-way because the pipeline did not curate directions.

reaction | equation | compartment | EC | gene rule | PMID
Butanoyl-CoA:oxygen 2-oxidoreductase | H(+) + crotonoyl-CoA(4-) + FADH2 <=> H(+) + butanoyl-CoA + FAD | intracellular | 1.3.3.6, 1.3.8.1, 1.3.8.7, 1.3.99.-, 1.3.99.2, 1.3.99.3 | KPN_00235 | -
butanal:NAD+ oxidoreductase (CoA-acylating) | H(+) + NADH(2-) + butanoyl-CoA <=> butanal + CoA + NAD(+) | intracellular | 1.2.1.10, 1.2.1.57 | KPN_02118 or KPN_02199 | -
(S)-3-Hydroxybutanoyl-CoA:NAD+ oxidoreductase | H(+) + NADH(2-) + acetoacetyl-CoA(4-) <=> (S)-3-hydroxybutanoyl-CoA(4-) + NAD(+) | intracellular | 1.1.1.157, 1.1.1.211, 1.1.1.35 | KPN_02723 or KPN_04340 or KPN_01476 or KPN_02056 | -
(S)-3-Hydroxybutanoyl-CoA hydro-lyase | H2O + crotonoyl-CoA(4-) <=> (S)-3-hydroxybutanoyl-CoA(4-) | intracellular | 4.2.1.-, 4.2.1.116, 4.2.1.17, 4.2.1.55 | KPN_01474 or KPN_02723 or KPN_04340 | -
(S)-3-Hydroxybutanoyl-CoA 3-epimerase | (R)-3-hydroxybutanoyl-CoA(4-) <=> (S)-3-hydroxybutanoyl-CoA(4-) | intracellular | 5.1.2.3 | KPN_02723 or KPN_04340 | -
(S)-3-Hydroxybutanoyl-CoA:NADP+ oxidoreductase | H(+) + acetoacetyl-CoA(4-) + NADPH <=> (S)-3-hydroxybutanoyl-CoA(4-) + NADP(+) | intracellular | 1.1.1.157, 1.1.1.35 | KPN_01476 or KPN_02056 or KPN_02723 or KPN_04340 | -
Succinate-semialdehyde:NADP+ oxidoreductase | 2 H(+) + succinate(2-) + NADPH <=> 4-oxobutanoate + H2O + NADP(+) | intracellular | 1.2.1.16, 1.2.1.79 | KPN_00256 or KPN_01012 or KPN_04772 | -
Succinate-semialdehyde:NAD+ oxidoreductase | 2 H(+) + NADH(2-) + succinate(2-) <=> 4-oxobutanoate + H2O + NAD(+) | intracellular | 1.2.1.16, 1.2.1.24 | KPN_00256 or KPN_01012 or KPN_04772 | -
(R)-3-Hydroxybutanoate:NAD+ oxidoreductase | (R)-3-hydroxybutanoate + NAD(+) <=> H(+) + NADH(2-) + acetoacetate | intracellular | 1.1.1.30 | KPN_02057 | -
succinyl-CoA:acetoacetate CoA-transferase | acetoacetate + succinyl-CoA(5-) <=> acetoacetyl-CoA(4-) + succinate(2-) | intracellular | 2.8.3.5 | KPN_02053 or KPN_02054 | -
Acetyl-CoA:acetyl-CoA C-acetyltransferase | CoA + acetoacetyl-CoA(4-) <=> 2 acetyl-CoA(4-) | intracellular | 2.3.1.16, 2.3.1.9 | KPN_01693 or KPN_02055 or KPN_03268 | -
Acetyl-CoA:formate C-acetyltransferase | CoA + pyruvate <=> acetyl-CoA(4-) + formate | intracellular | 1.97.1.4, 2.3.1.54 | KPN_00857 or KPN_00931 or KPN_02292 or KPN_00118 or KPN_00119 or KPN_00120 | -
pyruvate:ferredoxin 2-oxidoreductase (CoA-acetylating) | H(+) + CO(2) + reduced ferredoxin + acetyl-CoA(4-) <=> CoA + oxidized ferredoxin + pyruvate | intracellular | 1.2.7.-, 1.2.7.1 | KPN_00118 or KPN_00119 or KPN_00120 or KPN_00857 or KPN_00931 or KPN_02292 or KPN_01446 | -
pyruvate:pyruvate acetaldehydetransferase (decarboxylating) | H(+) + 2 pyruvate <=> CO(2) + 2-acetyllactate | intracellular | 2.2.1.6, 4.1.3.18 | KPN_00082 or KPN_00083 or KPN_02060 or KPN_03085 or KPN_03360 or KPN_04073 or KPN_04074 or KPN_04267 or KPN_04268 | -
2-Acetolactate carboxy-lyase | H(+) + 2-acetyllactate <=> CO(2) + (R)-acetoin | intracellular | 4.1.1.5 | KPN_02059 | -
(R,R)-Butane-2,3-diol:NAD+ oxidoreductase | H(+) + NADH(2-) + (R)-acetoin <=> (R,R)-butane-2,3-diol + NAD(+) | intracellular | 1.1.1.4 | KPN_02061 | -
(R)-Malate:NAD+ oxidoreductase (decarboxylating) | (R)-malate(2-) + NAD(+) <=> NADH(2-) + CO(2) + pyruvate | intracellular | 1.1.1.83 | KPN_01015 | -
(R)-Acetoin:NAD+ oxidoreductase | H(+) + NADH(2-) + butane-2,3-dione <=> (R)-acetoin + NAD(+) | intracellular | 1.1.1.303, 1.1.1.4, 1.1.1.5 | KPN_02061 | -
Butanoyl-CoA:(acceptor) 2,3-oxidoreductase | H(+) + NADH(2-) + crotonoyl-CoA(4-) <=> butanoyl-CoA + NAD(+) | intracellular | 1.3.1.44, 1.3.8.1, 1.3.99.2 | KPN_00235 | -
4-aminobutyrate transaminase (pyruvate dependent) | 4-oxobutanoate + L-alanine zwitterion <=> 4-aminobutanoate + pyruvate | intracellular | 2.6.1.-, 2.6.1.96 | KPN_00255 or KPN_03825 | -
4-aminobutanoate:2-oxoglutarate aminotransferase | 4-oxobutanoate + L-glutamate <=> 4-aminobutanoate + 2-oxoglutarate | intracellular | 2.6.1.19 | KPN_00255 or KPN_03825 | -
Succinate:ubiquinone oxidoreductase | succinate(2-) + Ubiquinone <=> Ubiquinol + fumarate(2-) | intracellular | 1.3.5.1 | KPN_00728 or KPN_00729 or KPN_00730 or KPN_00731 or KPN_01548 or KPN_04550 or KPN_04551 or KPN_04552 or KPN_04553 | -